One subsystem of mycoides_protein (tomstoten/bionetwork_project), a genome-scale metabolic model of an organism or community that the file does not name: 25 reactions and 30 genes.
The model file names no subsystems; reactions are grouped by the subsystem or pathway that their identifiers have in BiGG, VMH, KEGG or MetaCyc, so a group may be only a fragment of its pathway.
The model names genes by KEGG entries, such as rgu:A4W93_04245. These are probably homologs, not this organism's own genes.

1. ATP:alpha-D-glucose 6-phosphotransferase, EC 2.7.1.1, 2.7.1.2
   ATP + ALPHA-D-GLUCOSE <-> 6-O-phosphonato-alpha-D-glucopyranose + ADP + H+  (cytosol)
   Genes: rgu:A4W93_04245 or mml:MLC_7910 or roc:HF520_01695 or myl:C3E77_01360 or lga:LGAS_0197

2. Protein-N(pai)-phosphohistidine:sugar N(pai)-phosphotransferase, EC 2.7.1.69
   Protein N-pros-phosphohistidine + ALPHA-D-GLUCOSE <-> Protein histidine + 6-O-phosphonato-alpha-D-glucopyranose  (cytosol)
   Genes: mcap:MCCPF38_00918 or mml:MLC_8580 or mml:MLC_8590 or mmy:MSC_0860 or mml:MLC_2630

3. Protein-N(pai)-phosphohistidine:sugar N(pai)-phosphotransferase, EC 2.7.1.69
   Salicin + Protein N-pros-phosphohistidine <-> Salicin-6P + Protein histidine  (cytosol)
   Genes: mml:MLC_2630

4. Salicin 6-phosphate glucohydrolase, EC 3.2.1.86
   Salicin-6P + H2O <-> Saligenin + beta-D-Glucose 6-phosphate  (cytosol)
   Genes: mml:MLC_7670

5. Glucokinase, EC 2.7.1.1, 2.7.1.2
   beta-D-Glucose + ATP <-> beta-D-Glucose 6-phosphate + ADP + H+  (cytosol)
   Genes: rgu:A4W93_04245 or mml:MLC_7910 or roc:HF520_01695 or myl:C3E77_01360 or lga:LGAS_0197

6. Glucose-6-Phosphate Isomerase, EC 5.1.3.15, 5.3.1.9
   D-glucose-6-phosphate <-> beta-D-Glucose 6-phosphate  (cytosol)
   Genes: mml:MLC_4850

7. Glucose-6-Phosphate Isomerase, EC 5.3.1.9
   beta-D-Glucose 6-phosphate <-> D-fructose-6-phosphate  (cytosol)
   Genes: mml:MLC_4850

8. Arbutin 6-phosphate glucohydrolase, EC 3.2.1.86
   Arbutin-6P + H2O <-> Quinol + beta-D-Glucose 6-phosphate  (cytosol)
   Genes: mml:MLC_7670

9. Protein-N(pai)-phosphohistidine:sugar N(pai)-phosphotransferase, EC 2.7.1.69
   Ursin + Protein N-pros-phosphohistidine <-> Arbutin-6P + Protein histidine  (cytosol)
   Genes: mml:MLC_2630

10. RXN-6182, EC 5.3.1.9
   6-O-phosphonato-alpha-D-glucopyranose <-> 6-O-phosphonato-beta-D-fructofuranose  (cytosol)
   Genes: mml:MLC_4850

11. 6-phosphofructokinase, EC 2.7.1.11
   ATP + 6-O-phosphonato-beta-D-fructofuranose <-> ADP + H+ + 1,6-di-O-phosphonato-beta-D-fructofuranose  (cytosol)
   Genes: mml:MLC_2780

12. 1,6-Diphosphofructose aldolase, EC 4.1.2.13
   1,6-di-O-phosphonato-beta-D-fructofuranose <-> Glycerone-phosphate + Glyceraldehyde3-phosphate  (cytosol)
   Genes: mmy:MSC_0139 or scj:SCANT_v1c09820

13. Triosephosphate Isomerase, EC 5.3.1.1
   Glyceraldehyde3-phosphate <-> Glycerone-phosphate  (cytosol)
   Genes: mlc:MSB_A0781

14. D-glyceraldehyde 3-phosphate:NADP+ oxidoreductase, EC 1.2.1.9
   H2O + NADP + Glyceraldehyde3-phosphate <-> NADPH + 2 H+ + 3-Phosphoglycerate  (cytosol)
   Genes: mml:MLC_4890

15. 2-Phospho-D-glycerate 2,3-phosphomutase, EC 5.4.2.1, 5.4.2.11, 5.4.2.12
   3-Phosphoglycerate <-> 2-Phospho-D-glycerate  (cytosol)
   Genes: mml:MLC_7460

16. 14-3-2-protein, EC 4.2.1.11
   2-Phospho-D-glycerate <-> H2O + Phosphoenolpyruvate  (cytosol)
   Genes: mml:MLC_2850

17. ATP:pyruvate 2-O-phosphotransferase, EC 2.7.1.40
   ADP + Phosphoenolpyruvate + H+ <-> ATP + Pyruvate  (cytosol)
   Genes: mml:MLC_2770

18. (S)-Lactate:NAD+ oxidoreductase, EC 1.1.1.27
   L-Lactate + NAD <-> NADH + Pyruvate + H+  (cytosol)
   Genes: mml:MLC_5130

19. pyruvate dehydrogenase E1 component alpha subunit, EC 1.2.4.1, 2.2.1.6, 4.1.1.1
   Pyruvate + TPP + H+ -> 2-Hydroxyethyl-ThPP + CO2  (cytosol)
   Genes: mml:MLC_2720 or mml:MLC_2710

20. 2-(alpha-Hydroxyethyl)thiamine diphosphate:lipoamide, EC 1.2.4.1
   Lipoamide + 2-Hydroxyethyl-ThPP <-> TPP + S-Acetyldihydrolipoamide  (cytosol)
   Genes: mml:MLC_2720 or mml:MLC_2710

21. DIHYDLIPACETRANS-RXN, EC 2.3.1.12
   Acetyl-CoA + Dihydrolipoamide <-> CoA + S-Acetyldihydrolipoamide  (cytosol)
   Genes: mml:MLC_2700

22. 3-PGK, EC 2.7.2.3
   ATP + 3-Phosphoglycerate <-> 1,3-Bisphospho-D-glycerate + ADP  (cytosol)
   Genes: mml:MLC_6370

23. 3-phosphoglyceraldehyde dehydrogenase, EC 1.2.1.12, 1.2.1.59
   NAD + Phosphate + Glyceraldehyde3-phosphate <-> NADH + H+ + 1,3-Bisphospho-D-glycerate  (cytosol)
   Genes: mml:MLC_6380

24. Phosphoglucomutase, EC 5.4.2.2, 5.4.2.5
   Glucose-1-phosphate <-> D-glucose-6-phosphate  (cytosol)
   Genes: stur:STURON_00823 or mml:MLC_7500

25. Enzyme N6-(Dihydrolipoyl)Lysine:Nad+ Oxidoreductase; Dihydrolipoyl Dehydrogenase, EC 1.8.1.4
   Dihydrolipoamide-E + NAD <-> Enzyme N6-(lipoyl)lysine + NADH + H+  (cytosol)
   Genes: mmy:MSC_0544 or mml:MLC_2690

Genes: mmy:MSC_0139, scj:SCANT_v1c09820, rgu:A4W93_04245, mml:MLC_7910, roc:HF520_01695, myl:C3E77_01360, lga:LGAS_0197, mcap:MCCPF38_00918, mml:MLC_8580, mml:MLC_8590, mmy:MSC_0860, mml:MLC_2630, mml:MLC_2770, mml:MLC_2850, mml:MLC_4850, mml:MLC_5130, mml:MLC_7460, mml:MLC_6370, mml:MLC_2780, stur:STURON_00823, mml:MLC_7500, mmy:MSC_0544, mml:MLC_2690, mml:MLC_2720, mml:MLC_2710, mml:MLC_2700, mlc:MSB_A0781, mml:MLC_7670, mml:MLC_4890, mml:MLC_6380

Subsystem: Glycolysis / Gluconeogenesis